626940.0 (lanl/friendlyNets): Exchange and demand reactions
Organism: Phascolarctobacterium succinatutens
114 reactions.

Boundary reactions, extracellular space, both ways: H+; Fumarate; Nitrite; Succinate; L-methionine R-oxide; Pb; L-alanylglycine; ala-L-Thr-L; ala-L-glu-L; Salicin; L-Proline; Na+; Cd2+; Cbl; GLUM; D-Fructose; Glycerol-3-phosphate; L-Glutamate; Ca2+; Cu2+; L-Leucine; D-Mannitol; chromate; Cys-Gly; NH3; L-Arginine; Ornithine; hexanesulfonate; Maltose; K+; Gly-Met; Phosphate; GABA; L-Methionine; Zn2+; ala-L-asp-L; Sucrose; ethanesulfonate; Dulcose; Taurine; Gly-Phe; PAN; Carnitine; D-Methionine; L-Aspartate; N-Acetyl-D-glucosamine; L-Alanine; Butyro-betaine; Gly-Cys; Ursin; XAN; Gly-Gln; L-Arabinose; Amylotriose; Sorbitol; Vitamin B12r; D-Alanine; D-Mannose; Fe2+; Isethionate; butanesulfonate; BET; L-Tryptophan; Gly-Tyr; Co2+; ARSENOBETAINE; L-Methionine S-oxide; Hg2+; Ala-Leu; L-Cysteate; gly-asp-L; D-Glucose; Nitrate; MOPS; TRHL; D-Ribose; crotonobetaine; Sulfoacetate; gly-pro-L; Mg; Maltohexaose; Gly-Leu; L-Isoleucine; BIOT; Vitamin B12; Choline; gly-glu-L; methanesulfonate; Ala-Gln; Uracil; L-Glutamine; met-L-ala-L; L-Valine; gly-asn-L; Ala-His; Calomide; Ala-Ala; Cl-; Oxalate; Formate; H2O; fe3; O2; CO2.

Boundary reactions, cytosol, leaves the system: S-Adenosyl-4-methylthio-2-oxobutanoate; Biomass; glycogen(n-1).

Boundary reactions, extracellular space, enters the system: L-Lysine; Thiamin; Mn2+; Heme; Glycogen; 1,2-Diacyl-sn-glycerol dioctadecanoyl.

Boundary reactions, extracellular space, leaves the system: 2-Oxobutyrate.